One subsystem of AGORA2 Escherichia coli DEC5D, a genome-scale metabolic model of Escherichia coli DEC5D, version 2.01: 12 reactions and 21 genes.

- S-Alkyl-L-cysteine S-oxide <-> 2-aminoacrylic acid + Alkyl sulfenate in the cytosol. S-Alkyl-L-cysteine S-oxide alkyl-sulfenate-lyase, encoded by WP_001419198.1 or BB99_RS06150.
- 2 Aryl thiol + Hydroperoxide <-> H2O + alcohol + Oxidized thiol-containing reductant (R-S-S-R) in the cytosol. thiol-containing-reductant:hydroperoxide oxidoreductase, encoded by WP_001068682.1 or WP_000152320.1.
- H2O + S-Methyl-3-phospho-1-thio-D-glycerate <-> H+ + S-Methyl-1-thio-D-glycerate + phosphate in the cytosol. S-Methyl-3-phospho-1-thio-D-glycerate phosphohydrolase, encoded by WP_000032691.1 or BB99_RS04515.
- phosphate + Sulfoacetaldehyde -> Acetyl phosphate + H+ + Sulfite in the cytosol. Sulfoacetaldehyde acetyltransferase (EC 2.3.3.15), encoded by BB99_RS19980 or WP_001285914.1.
- 5 H+ + 3 NADPH + Sulfite -> 3 H2O + Hydrogen sulfide + 3 NADP+ in the cytosol. sulfite reductase (NADPH2) (EC 1.8.1.2), encoded by 868158.3.3433_14.peg or 868158.3.3434_15.peg.
- 2 Reduced glutathione + thiosulfate(2-) <-> Oxidized glutathione + Hydrogen sulfide + Sulfite in the cytosol. Thiosulfate thiol sulfurtransferase, encoded by WP_000144581.1. MetaNetX MNXR84885.
- hydrogen cyanide + thiosulfate(2-) <-> H+ + Sulfite + thiocyanate in the cytosol. Thiosulfate Sulfurtransferase (EC 2.8.1.1), encoded by BB99_RS04315. MetaNetX MNXR68599.
- ATP + GTP + H2O + sulfate -> 5-adenylyl sulfate(2-) + GDP + phosphate + Diphosphate in the cytosol. Sulfate adenyltransferase (EC 2.7.7.4), encoded by (WP_000372108.1 or BB99_RS07685) and BB99_RS07690. MetaNetX MNXR69878.
- 2-Oxoglutarate + O2 + Taurine -> Aminoacetaldehyde + CO2 + H+ + Sulfite + Succinate in the cytosol. Taurine dioxygenase (EC 1.14.11.17), encoded by BB99_RS19805. MetaNetX MNXR69939.
- Reduced FMN + O2 + Taurine -> Aminoacetaldehyde + FMN + H2O + H+ + Sulfite in the cytosol. FMN-dependent monooxygenase taurine, encoded by BB99_RS16640 or WP_000055980.1. MetaNetX MNXR82821.
- H2O + Phosphoadenosine phosphosulfate + Reduced thioredoxin -> AMP + 2 H+ + phosphate + Sulfite + Oxidized thioredoxin in the cytosol. AMP,sulfite:thioredoxin-disulfide oxidoreductase(adenosine-5-phosphosulfate-forming) (EC 1.8.4.10), encoded by BB99_RS07640 and unknown gene. MetaNetX MNXR81713.
- H+ + NADPH + Oxidized thioredoxin <-> NADP+ + Reduced thioredoxin in the cytosol. Thioredoxin reductase (EC 1.8.1.9), encoded by WP_000537418.1 or BB99_RS16865. MetaNetX MNXR84310.

Subsystem: Sulfur metabolism